Carbon fixation in photosynthetic organisms in Paucilactobacillus hokkaidonensis JCM 18461
Subsystem of Lactobacillus hokkaidonensis JCM 18461 (Tjmoutinho/Lactobacillus), a genome-scale metabolic model of Paucilactobacillus hokkaidonensis JCM 18461. It holds 3 reactions and 5 genes.
The model file names no subsystems; reactions are grouped by the subsystem or pathway that their identifiers have in BiGG, VMH, KEGG or MetaCyc, so a group may be only a fragment of its pathway.

- H2O + Sedoheptulose 1,7-bisphosphate -> Phosphate + Sedoheptulose7-phosphate in the cytosol. Sedoheptulose 1,7-bisphosphate 1-phosphohydrolase (EC 3.1.3.11, 3.1.3.37), encoded by 1291742_._4_._peg_._1186.
- Phosphate + D-fructose-6-phosphate -> H2O + Acetylphosphate + D-Erythrose4-phosphate in the cytosol. D-fructose-6-phosphate D-erythrose-4-phosphate-lyase (adding phosphate; acetyl-phosphate-forming) (EC 4.1.2.22), encoded by 1291742_._4_._peg_._1871 or 1291742_._4_._peg_._309 or 1291742_._4_._peg_._310.
- D-fructose-6-phosphate + Glyceraldehyde3-phosphate <-> D-Xylulose5-phosphate + D-Erythrose4-phosphate in the cytosol. D-Fructose 6-phosphate:D-glyceraldehyde-3-phosphate glycolaldehyde transferase (EC 2.2.1.1), encoded by 1291742_._4_._peg_._1691.